Fatty acid metabolism - Terribacillus saccharophilus
KEGG pathway tap01212
Organism: Terribacillus saccharophilus (Prokaryotes > Bacteria > Bacilli > Terribacillus)
Derived from the reference map by orthology, which does not show that the pathway is active here.
Class: Pathway map

[Fatty acid biosynthesis, elongation (module M00083, complete in this genome)]
Step 1: Acetyl-[acyl-carrier protein] + Malonyl-[acyl-carrier protein] => Acetoacetyl-[acp]. Acetyl-[acyl-carrier protein] + Malonyl-[acyl-carrier protein] <=> Acetoacetyl-[acp] + CO2 + Acyl-carrier protein (R04355, EC 2.3.1.179). Catalysed by 3-oxoacyl-[acyl-carrier-protein] synthase II: GZ22_05100, GZ22_10740.
Step 2: Acetoacetyl-[acp] => (3R)-3-Hydroxybutanoyl-[acyl-carrier protein]. (3R)-3-Hydroxybutanoyl-[acyl-carrier protein] + NADP+ <=> Acetoacetyl-[acp] + NADPH + H+ (R04533, EC 1.1.1.100). Catalysed by 3-oxoacyl-[acyl-carrier protein] reductase: GZ22_06695, GZ22_07185, GZ22_07845.
Step 3: (3R)-3-Hydroxybutanoyl-[acyl-carrier protein] => But-2-enoyl-[acyl-carrier protein]. (3R)-3-Hydroxybutanoyl-[acyl-carrier protein] <=> But-2-enoyl-[acyl-carrier protein] + H2O (R04428, EC 4.2.1.59). Catalysed by 3-hydroxyacyl-[acyl-carrier-protein] dehydratase: GZ22_15420.
Step 4: But-2-enoyl-[acyl-carrier protein] => Butyryl-[acp]. Butyryl-[acp] + NAD+ <=> But-2-enoyl-[acyl-carrier protein] + NADH + H+ (R04429, EC 1.3.1.9). Catalysed by enoyl-[acyl-carrier protein] reductase I: GZ22_00885. Alternatively: Butyryl-[acp] + NADP+ <=> But-2-enoyl-[acyl-carrier protein] + NADPH + H+ (R04430, EC 1.3.1.10). Catalysed by enoyl-[acyl-carrier protein] reductase I: GZ22_00885.
Step 5: Butyryl-[acp] + Malonyl-[acyl-carrier protein] => 3-Oxohexanoyl-[acp]. Butyryl-[acp] + Malonyl-[acyl-carrier protein] <=> 3-Oxohexanoyl-[acp] + CO2 + Acyl-carrier protein (R04952, EC 2.3.1.179). Catalysed by 3-oxoacyl-[acyl-carrier-protein] synthase II: GZ22_05100, GZ22_10740.
Step 6: 3-Oxohexanoyl-[acp] => (3R)-3-Hydroxyhexanoyl-[acyl-carrier protein]. (3R)-3-Hydroxyhexanoyl-[acyl-carrier protein] + NADP+ <=> 3-Oxohexanoyl-[acp] + NADPH + H+ (R04953, EC 1.1.1.100). Catalysed by 3-oxoacyl-[acyl-carrier protein] reductase: GZ22_06695, GZ22_07185, GZ22_07845.
Step 7: (3R)-3-Hydroxyhexanoyl-[acyl-carrier protein] => trans-Hex-2-enoyl-[acp]. (3R)-3-Hydroxyhexanoyl-[acyl-carrier protein] <=> trans-Hex-2-enoyl-[acp] + H2O (R04954, EC 4.2.1.59). Catalysed by 3-hydroxyacyl-[acyl-carrier-protein] dehydratase: GZ22_15420.
Step 8: trans-Hex-2-enoyl-[acp] => Hexanoyl-[acp]. Hexanoyl-[acp] + NAD+ <=> trans-Hex-2-enoyl-[acp] + NADH + H+ (R04955, EC 1.3.1.9). Catalysed by enoyl-[acyl-carrier protein] reductase I: GZ22_00885. Alternatively: Hexanoyl-[acp] + NADP+ <=> trans-Hex-2-enoyl-[acp] + NADPH + H+ (R04956, EC 1.3.1.10). Catalysed by enoyl-[acyl-carrier protein] reductase I: GZ22_00885.
Step 9: Hexanoyl-[acp] + Malonyl-[acyl-carrier protein] => 3-Oxooctanoyl-[acp]. Hexanoyl-[acp] + Malonyl-[acyl-carrier protein] <=> 3-Oxooctanoyl-[acp] + CO2 + Acyl-carrier protein (R04957, EC 2.3.1.179). Catalysed by 3-oxoacyl-[acyl-carrier-protein] synthase II: GZ22_05100, GZ22_10740.
Step 10: 3-Oxooctanoyl-[acp] => (3R)-3-Hydroxyoctanoyl-[acyl-carrier protein]. (3R)-3-Hydroxyoctanoyl-[acyl-carrier protein] + NADP+ <=> 3-Oxooctanoyl-[acp] + NADPH + H+ (R04536, EC 1.1.1.100). Catalysed by 3-oxoacyl-[acyl-carrier protein] reductase: GZ22_06695, GZ22_07185, GZ22_07845.
Step 11: (3R)-3-Hydroxyoctanoyl-[acyl-carrier protein] => trans-Oct-2-enoyl-[acp]. (3R)-3-Hydroxyoctanoyl-[acyl-carrier protein] <=> trans-Oct-2-enoyl-[acp] + H2O (R04537, EC 4.2.1.59). Catalysed by 3-hydroxyacyl-[acyl-carrier-protein] dehydratase: GZ22_15420.
Step 12: trans-Oct-2-enoyl-[acp] => Octanoyl-[acp]. Octanoyl-[acp] + NAD+ <=> trans-Oct-2-enoyl-[acp] + NADH + H+ (R04958, EC 1.3.1.9). Catalysed by enoyl-[acyl-carrier protein] reductase I: GZ22_00885. Alternatively: Octanoyl-[acp] + NADP+ <=> trans-Oct-2-enoyl-[acp] + NADPH + H+ (R04959, EC 1.3.1.10). Catalysed by enoyl-[acyl-carrier protein] reductase I: GZ22_00885.
Step 13: Octanoyl-[acp] + Malonyl-[acyl-carrier protein] => 3-Oxodecanoyl-[acp]. Octanoyl-[acp] + Malonyl-[acyl-carrier protein] <=> 3-Oxodecanoyl-[acp] + CO2 + Acyl-carrier protein (R04960, EC 2.3.1.179). Catalysed by 3-oxoacyl-[acyl-carrier-protein] synthase II: GZ22_05100, GZ22_10740.
Step 14: 3-Oxodecanoyl-[acp] => (3R)-3-Hydroxydecanoyl-[acyl-carrier protein]. (3R)-3-Hydroxydecanoyl-[acyl-carrier protein] + NADP+ <=> 3-Oxodecanoyl-[acp] + NADPH (R04534, EC 1.1.1.100). Catalysed by 3-oxoacyl-[acyl-carrier protein] reductase: GZ22_06695, GZ22_07185, GZ22_07845.
Step 15: (3R)-3-Hydroxydecanoyl-[acyl-carrier protein] => trans-Dec-2-enoyl-[acp]. (3R)-3-Hydroxydecanoyl-[acyl-carrier protein] <=> trans-Dec-2-enoyl-[acp] + H2O (R04535, EC 4.2.1.59). Catalysed by 3-hydroxyacyl-[acyl-carrier-protein] dehydratase: GZ22_15420.
Step 16: trans-Dec-2-enoyl-[acp] => Decanoyl-[acp]. Decanoyl-[acp] + NAD+ <=> trans-Dec-2-enoyl-[acp] + NADH + H+ (R04961, EC 1.3.1.9). Catalysed by enoyl-[acyl-carrier protein] reductase I: GZ22_00885. Alternatively: Decanoyl-[acp] + NADP+ <=> trans-Dec-2-enoyl-[acp] + NADPH + H+ (R04962, EC 1.3.1.10). Catalysed by enoyl-[acyl-carrier protein] reductase I: GZ22_00885.
Step 17: Decanoyl-[acp] + Malonyl-[acyl-carrier protein] => 3-Oxododecanoyl-[acp]. Decanoyl-[acp] + Malonyl-[acyl-carrier protein] <=> 3-Oxododecanoyl-[acp] + CO2 + Acyl-carrier protein (R04963, EC 2.3.1.179). Catalysed by 3-oxoacyl-[acyl-carrier-protein] synthase II: GZ22_05100, GZ22_10740.
Step 18: 3-Oxododecanoyl-[acp] => (3R)-3-Hydroxydodecanoyl-[acyl-carrier protein]. (3R)-3-Hydroxydodecanoyl-[acyl-carrier protein] + NADP+ <=> 3-Oxododecanoyl-[acp] + NADPH + H+ (R04964, EC 1.1.1.100). Catalysed by 3-oxoacyl-[acyl-carrier protein] reductase: GZ22_06695, GZ22_07185, GZ22_07845.
Step 19: (3R)-3-Hydroxydodecanoyl-[acyl-carrier protein] => trans-Dodec-2-enoyl-[acp]. (3R)-3-Hydroxydodecanoyl-[acyl-carrier protein] <=> trans-Dodec-2-enoyl-[acp] + H2O (R04965, EC 4.2.1.59). Catalysed by 3-hydroxyacyl-[acyl-carrier-protein] dehydratase: GZ22_15420.
Step 20: trans-Dodec-2-enoyl-[acp] => Dodecanoyl-[acyl-carrier protein]. Dodecanoyl-[acyl-carrier protein] + NAD+ <=> trans-Dodec-2-enoyl-[acp] + NADH + H+ (R04724, EC 1.3.1.9). Catalysed by enoyl-[acyl-carrier protein] reductase I: GZ22_00885. Alternatively: Dodecanoyl-[acyl-carrier protein] + NADP+ <=> trans-Dodec-2-enoyl-[acp] + NADPH + H+ (R04725, EC 1.3.1.10). Catalysed by enoyl-[acyl-carrier protein] reductase I: GZ22_00885.
Step 21: Dodecanoyl-[acyl-carrier protein] + Malonyl-[acyl-carrier protein] => 3-Oxotetradecanoyl-[acp]. Dodecanoyl-[acyl-carrier protein] + Malonyl-[acyl-carrier protein] <=> 3-Oxotetradecanoyl-[acp] + CO2 + Acyl-carrier protein (R04726, EC 2.3.1.179). Catalysed by 3-oxoacyl-[acyl-carrier-protein] synthase II: GZ22_05100, GZ22_10740.
Step 22: 3-Oxotetradecanoyl-[acp] => (3R)-3-Hydroxytetradecanoyl-[acyl-carrier protein]. (3R)-3-Hydroxytetradecanoyl-[acyl-carrier protein] + NADP+ <=> 3-Oxotetradecanoyl-[acp] + NADPH + H+ (R04566, EC 1.1.1.100). Catalysed by 3-oxoacyl-[acyl-carrier protein] reductase: GZ22_06695, GZ22_07185, GZ22_07845.
Step 23: (3R)-3-Hydroxytetradecanoyl-[acyl-carrier protein] => trans-Tetradec-2-enoyl-[acp]. (3R)-3-Hydroxytetradecanoyl-[acyl-carrier protein] <=> trans-Tetradec-2-enoyl-[acp] + H2O (R04568, EC 4.2.1.59). Catalysed by 3-hydroxyacyl-[acyl-carrier-protein] dehydratase: GZ22_15420.
Step 24: trans-Tetradec-2-enoyl-[acp] => Tetradecanoyl-[acp]. Tetradecanoyl-[acp] + NAD+ <=> trans-Tetradec-2-enoyl-[acp] + NADH + H+ (R04966, EC 1.3.1.9). Catalysed by enoyl-[acyl-carrier protein] reductase I: GZ22_00885. Alternatively: Tetradecanoyl-[acp] + NADP+ <=> trans-Tetradec-2-enoyl-[acp] + NADPH + H+ (R04967, EC 1.3.1.10). Catalysed by enoyl-[acyl-carrier protein] reductase I: GZ22_00885.
Step 25: Tetradecanoyl-[acp] + Malonyl-[acyl-carrier protein] => 3-Oxohexadecanoyl-[acp]. Tetradecanoyl-[acp] + Malonyl-[acyl-carrier protein] <=> 3-Oxohexadecanoyl-[acp] + CO2 + Acyl-carrier protein (R04968, EC 2.3.1.179). Catalysed by 3-oxoacyl-[acyl-carrier-protein] synthase II: GZ22_05100, GZ22_10740.
Step 26: 3-Oxohexadecanoyl-[acp] => (3R)-3-Hydroxypalmitoyl-[acyl-carrier protein]. (3R)-3-Hydroxypalmitoyl-[acyl-carrier protein] + NADP+ <=> 3-Oxohexadecanoyl-[acp] + NADPH + H+ (R04543, EC 1.1.1.100). Catalysed by 3-oxoacyl-[acyl-carrier protein] reductase: GZ22_06695, GZ22_07185, GZ22_07845.
Step 27: (3R)-3-Hydroxypalmitoyl-[acyl-carrier protein] => trans-Hexadec-2-enoyl-[acp]. (3R)-3-Hydroxypalmitoyl-[acyl-carrier protein] <=> trans-Hexadec-2-enoyl-[acp] + H2O (R04544, EC 4.2.1.59). Catalysed by 3-hydroxyacyl-[acyl-carrier-protein] dehydratase: GZ22_15420.
Step 28: trans-Hexadec-2-enoyl-[acp] => Hexadecanoyl-[acp]. Hexadecanoyl-[acp] + NAD+ <=> trans-Hexadec-2-enoyl-[acp] + NADH + H+ (R04969, EC 1.3.1.9). Catalysed by enoyl-[acyl-carrier protein] reductase I: GZ22_00885. Alternatively: Hexadecanoyl-[acp] + NADP+ <=> trans-Hexadec-2-enoyl-[acp] + NADPH + H+ (R04970, EC 1.3.1.10). Catalysed by enoyl-[acyl-carrier protein] reductase I: GZ22_00885.

[Fatty acid biosynthesis, initiation (module M00082, complete in this genome)]
Step 1: Acetyl-CoA => Malonyl-CoA. ATP + Acetyl-CoA + HCO3- <=> ADP + Orthophosphate + Malonyl-CoA (R00742, EC 6.4.1.2). Catalysed by acetyl-CoA carboxylase, biotin carboxylase subunit: GZ22_08980; acetyl-CoA carboxylase carboxyl transferase subunit alpha: GZ22_10820; acetyl-CoA carboxylase carboxyl transferase subunit beta: GZ22_10825; acetyl-CoA carboxylase biotin carboxyl carrier protein: GZ22_08985.
Step 2: Malonyl-CoA => Malonyl-[acyl-carrier protein]. Malonyl-CoA + Acyl-carrier protein <=> CoA + Malonyl-[acyl-carrier protein] (R01626, EC 2.3.1.39). Catalysed by [acyl-carrier-protein] S-malonyltransferase: GZ22_06690.
Step 3: From the substrate of step 1: Acetyl-CoA => Acetyl-[acyl-carrier protein]. Reaction R01624. No gene is listed for this step.
Step 4: Acetyl-[acyl-carrier protein] + Malonyl-[acyl-carrier protein] => Acetoacetyl-[acp]. Reaction R04355 (GZ22_05100, GZ22_10740), as in step 1 of module M00083.
Alternative to steps 3-4: Acetyl-CoA + Malonyl-[acyl-carrier protein] => Acetoacetyl-[acp]. Acetyl-CoA + Malonyl-[acyl-carrier protein] <=> Acetoacetyl-[acp] + CoA + CO2 (R10707, EC 2.3.1.180). Catalysed by 3-oxoacyl-[acyl-carrier-protein] synthase III: GZ22_17100.

[Further reactions]
Hexadecanoyl-[acp] => 3-Oxostearoyl-[acp]. Hexadecanoyl-[acp] + Malonyl-[acyl-carrier protein] <=> 3-Oxostearoyl-[acp] + Acyl-carrier protein + CO2 (R07762, EC 2.3.1.179). Catalysed by 3-oxoacyl-[acyl-carrier-protein] synthase II: GZ22_05100, GZ22_10740.
3-Oxostearoyl-[acp] => (3R)-3-Hydroxyoctadecanoyl-[acyl-carrier protein]. 3-Oxostearoyl-[acp] + NADPH + H+ <=> (3R)-3-Hydroxyoctadecanoyl-[acyl-carrier protein] + NADP+ (R07763, EC 1.1.1.100). Catalysed by 3-oxoacyl-[acyl-carrier protein] reductase: GZ22_06695, GZ22_07185, GZ22_07845.
(3R)-3-Hydroxyoctadecanoyl-[acyl-carrier protein] => (2E)-Octadecenoyl-[acp]. (3R)-3-Hydroxyoctadecanoyl-[acyl-carrier protein] <=> (2E)-Octadecenoyl-[acp] + H2O (R07764, EC 2.3.1.-, 4.2.1.-). Catalysed by 3-hydroxyacyl-[acyl-carrier-protein] dehydratase: GZ22_15420.
(2E)-Octadecenoyl-[acp] => Octadecanoyl-[acyl-carrier protein]. (2E)-Octadecenoyl-[acp] + NADH + H+ <=> Octadecanoyl-[acyl-carrier protein] + NAD+ (R07765, EC 1.3.1.9). Catalysed by enoyl-[acyl-carrier protein] reductase I: GZ22_00885.

[Modules complete in this genome]
Fatty acid biosynthesis, initiation (M00082)
Fatty acid biosynthesis, elongation (M00083)
